pyrimidine deoxyribonucleosides salvage in an organism or community that the file does not name
Subsystem of SRR22360833_bin.12 (ParkinsonLab/Chicken_microbiome), a genome-scale metabolic model of an organism or community that the file does not name. It holds 3 reactions.

reaction | equation | compartment | EC | gene rule | PMID
rxn01368_c0: Cytidine aminohydrolase | H2O + H+ + Cytidine => NH3 + Uridine | cytosol | 3.5.4.5, 3.5.4.14 | - | -
rxn01800_c0: Deoxycytidine aminohydrolase | H2O + H+ + Deoxycytidine => NH3 + Deoxyuridine | cytosol | 3.5.4.5, 3.5.4.14 | - | -
rxn11749_c0: 5'-deoxy-5-fluorocytidine aminohydrolase | H2O + H+ + 5'-Deoxy-5-fluorocytidine => NH3 + Doxifluridine | cytosol | 3.5.4.5, 3.5.4.14 | - | -